Path2Models BMID000000140754: Glycine, serine and threonine metabolism
Organism: Leuconostoc citreum (strain KM20)
21 reactions and 36 genes.
The model assigns no subsystems; reactions are grouped by the KEGG pathway of their KEGG reaction, so a group may be only a fragment of its pathway. Arrows are two-way because the pipeline did not curate directions.

reaction | equation | compartment | EC | gene rule | PMID
ATP:L-aspartate 4-phosphotransferase | ATP + L-aspartate(1-) ⇌ 4-phosphonato-L-aspartic acid(2-) + ADP | intracellular | 2.7.2.4 | LCK_00721 or MetaCyc_GHNF_745_MONOMER | -
L-Aspartate-4-semialdehyde:NADP+ oxidoreductase (phosphorylating) | H(+) + 4-phosphonato-L-aspartic acid(2-) + NADPH ⇌ L-aspartate 4-semialdehyde + NADP(+) + phosphate | intracellular | 1.2.1.11 | LCK_00142 or MetaCyc_GHNF_143_MONOMER | -
L-Homoserine:NAD+ oxidoreductase | H(+) + NADH(2-) + L-aspartate 4-semialdehyde ⇌ L-homoserine zwitterion + NAD(+) | intracellular | 1.1.1.3 | LCK_00723 | -
ATP:L-homoserine O-phosphotransferase | H(+) + O-phosphonato-L-homoserine(2-) + ADP ⇌ ATP + L-homoserine zwitterion | intracellular | 2.7.1.39 | LCK_00722 or MetaCyc_GHNF_746_MONOMER | -
L-homoserine:NADP+ oxidoreductase | H(+) + L-aspartate 4-semialdehyde + NADPH ⇌ L-homoserine zwitterion + NADP(+) | intracellular | 1.1.1.3 | LCK_00723 or MetaCyc_GHNF_747_MONOMER | -
3-Phospho-D-glycerate:NAD+ 2-oxidoreductase | H(+) + NADH(2-) + 3-phospho-hydroxypyruvate ⇌ 3-phospho-D-glycerate + NAD(+) | intracellular | 1.1.1.95 | LCK_00351 or LCK_00558 or LCK_01533 or MetaCyc_GHNF_582_MONOMER or MetaCyc_GHNF_1041_MONOMER or MetaCyc_GHNF_1562_MONOMER | -
2-Phospho-D-glycerate 2,3-phosphomutase | 3-phospho-D-glycerate ⇌ 2-phospho-D-glycerate | intracellular | 5.4.2.1, 5.4.2.4 | LCK_00068 or LCK_00486 or LCK_00639 or LCK_01553 or LCK_01560 or MetaCyc_GHNF_68_MONOMER or MetaCyc_GHNF_508_MONOMER or MetaCyc_GHNF_663_MONOMER or MetaCyc_GHNF_1582_MONOMER or MetaCyc_GHNF_1591_MONOMER | -
dihydrolipoylprotein:NAD+ oxidoreductase | H(+) + NADH(2-) + lipoylprotein ⇌ dihydrolipoylprotein + NAD(+) | intracellular | 1.8.1.4 | LCK_00427 | -
S-aminomethyldihydrolipoylprotein:(6S)-tetrahydrofolate aminomethyltransferase (ammonia-forming) | NH4(+) + dihydrolipoylprotein + (6R)-5,10-methylenetetrahydrofolate ⇌ (6S)-5,6,7,8-tetrahydrofolate + S(8)-aminomethyldihydrolipoylprotein | intracellular | 2.1.2.10 | LCK_00725 | -
5,10-Methylenetetrahydrofolate:glycine hydroxymethyltransferase | (6R)-5,10-methylenetetrahydrofolate + H2O + glycine ⇌ L-serine + (6S)-5,6,7,8-tetrahydrofolate | intracellular | 2.1.2.1 | LCK_00725 or MetaCyc_GHNF_1257_MONOMER or MetaCyc_GHNF_749_MONOMER | -
L-Serine:glyoxylate aminotransferase | L-serine + glyoxylate ⇌ glycine + 3-hydroxypyruvate | intracellular | 2.6.1.45 | LCK_00725 | -
Acetyl-CoA:glycine C-acetyltransferase | H(+) + CoA + L-2-amino-3-oxobutanoate ⇌ acetyl-CoA(4-) + glycine | intracellular | 2.3.1.29, 2.3.1.37 | - | -
L-serine ammonia-lyase | NH4(+) + pyruvate ⇌ L-serine | intracellular | 4.2.1.13, 4.3.1.15, 4.3.1.17, 4.3.1.19 | - | -
O-phospho-L-serine phosphohydrolase | H2O + O-phospho-L-serine ⇌ L-serine + phosphate | intracellular | 3.1.3.2, 3.1.3.26, 3.1.3.3, 3.1.3.8 | - | -
CDP-diacylglycerol:L-serine 3-phosphatidyltransferase | H(+) + CMP + 3-sn-phosphatidyl-L-serine ⇌ a CDP-diacylglycerol + L-serine | intracellular | 2.7.8.8 | MetaCyc_GHNF_1291_MONOMER | -
L-threonine:NAD+ oxidoreductase | 2 H(+) + NADH(2-) + L-2-amino-3-oxobutanoate ⇌ L-threonine zwitterion + NAD(+) | intracellular | 1.1.1.103 | MetaCyc_GHNF_370_MONOMER or MetaCyc_GHNF_779_MONOMER | -
O-phospho-L-homoserine phosphate-lyase (adding water;L-threonine-forming) | O-phosphonato-L-homoserine(2-) + H2O ⇌ L-threonine zwitterion + phosphate | intracellular | 4.2.3.1, 4.2.99.2 | LCK_00724 or MetaCyc_GHNF_748_MONOMER | -
L-threonine ammonia-lyase (2-oxobutanoate-forming) | NH4(+) + 2-oxobutanoate ⇌ L-threonine zwitterion | intracellular | 4.3.1.19 | - | -
3-Phosphoserine:2-oxoglutarate aminotransferase | 2-oxoglutarate + O-phospho-L-serine ⇌ 3-phospho-hydroxypyruvate + L-glutamate | intracellular | 2.6.1.52 | LCK_00557 or MetaCyc_GHNF_581_MONOMER | -
Trimethylaminoacetate:L-homosysteine S-methyltransferase | homocysteine zwitterion + betaine ⇌ N,N-dimethylglycine zwitterion + L-methionine zwitterion | intracellular | 2.1.1.5 | LCK_00551 | -
aminoacetone:oxygen oxidoreductase(deaminating) | NH4(+) + hydrogen peroxide + methylglyoxal ⇌ ammonioacetone + H2O + dioxygen | intracellular | 1.4.3.21, 1.4.3.4 | - | -

Genes: LCK_00068, LCK_00486, LCK_00639, LCK_01553, LCK_01560, MetaCyc_GHNF_68_MONOMER, MetaCyc_GHNF_508_MONOMER, MetaCyc_GHNF_663_MONOMER, MetaCyc_GHNF_1582_MONOMER, MetaCyc_GHNF_1591_MONOMER, LCK_00351, LCK_00558, LCK_01533, MetaCyc_GHNF_582_MONOMER, MetaCyc_GHNF_1041_MONOMER, MetaCyc_GHNF_1562_MONOMER, LCK_00721, MetaCyc_GHNF_745_MONOMER, LCK_00557, MetaCyc_GHNF_581_MONOMER, LCK_00725, MetaCyc_GHNF_1257_MONOMER, MetaCyc_GHNF_749_MONOMER, LCK_00724, MetaCyc_GHNF_748_MONOMER, LCK_00142, MetaCyc_GHNF_143_MONOMER, LCK_00722, MetaCyc_GHNF_746_MONOMER, LCK_00723, MetaCyc_GHNF_747_MONOMER, LCK_00427, LCK_00551, MetaCyc_GHNF_370_MONOMER, MetaCyc_GHNF_779_MONOMER, MetaCyc_GHNF_1291_MONOMER